Streptomyces_YR139_pacbio.gbk_genome_proteins_newids (pranjan77/syncom_tests): genome-scale metabolic model of an organism or community that the file does not name
File Streptomyces_YR139_pacbio.gbk_genome_proteins_newids.xml in the GitHub repository pranjan77/syncom_tests.
Description: This model was built with CarveMe version 1.5.1

The model has 994 reactions, 752 metabolites and 356 genes. Metabolites by compartment: cytosol 473, extracellular space 207, periplasm 72.
The model file names no subsystems; reactions are grouped by the subsystem or pathway that their identifiers have in BiGG, VMH, KEGG or MetaCyc, so a group may be only a fragment of its pathway.

Subsystems (reactions, genes):
- Exchange and demand reactions: 207, 0
- Transport: 61, 24
- Transport, Inner Membrane: 58, 25
- Transport, Outer Membrane Porin: 54, 2
- Transport, extracellular: 44, 12
- Alternate Carbon Metabolism: 39, 40
- Membrane Lipid Metabolism: 32, 18
- Cofactor and Prosthetic Group Biosynthesis: 27, 20
- Nucleotide Salvage Pathway: 27, 9
- Reactions with no subsystem: 19, 1
- Fatty Acid Metabolism: 19, 1
- Nucleotide Metabolism: 16, 1
- Inorganic Ion Transport and Metabolism: 16, 4
- Transport, Outer Membrane: 15, 1
- Glycolysis / Gluconeogenesis: 15, 18
- Methionine Metabolism: 12, 7
- Glycine and Serine Metabolism: 11, 13
- Pyruvate metabolism: 10, 16
- Amino Acid Metabolism: 9, 2
- Carbohydrates and related molecules: 9, 3
- Arginine and proline metabolism: 9, 7
- Citric Acid Cycle: 9, 18
- Aromatic Compound degradation: 9, 6
- Lipids: 8, 5
- Purine and Pyrimidine Biosynthesis: 8, 9
- Cell Envelope Biosynthesis: 8, 8
- Valine, leucine, and isoleucine metabolism: 8, 6
- Butanoate metabolism: 7, 11
- Lipid Metabolism: 7, 4
- Pentose phosphate pathway: 7, 5
- Transport of unknown mechanism: 6, 0
- Amino acids and related molecules: 6, 1
- Phenylalanine, tyrosine and tryptophan biosynthesis: 6, 1
- Threonine and Lysine Metabolism: 6, 7
- Pyrimidine metabolism: 6, 0
- Alanine and Aspartate Metabolism: 5, 8
- Oxidative Phosphorylation: 5, 6
- Glycerophospholipid metabolism: 5, 3
- Energy Metabolism: 5, 2
- Cofactor and Prosthetic Group Metabolism: 5, 0
- Folate Metabolism: 5, 6
- Tyrosine, Tryptophan, and Phenylalanine Metabolism: 5, 12
- Central Metabolism: 4, 1
- Lysine degradation: 4, 0
- Fatty Acid Degradation: 4, 3
- Histidine metabolism: 4, 5
- Purine metabolism: 4, 0
- Sterol Biosynthesis: 4, 0
- PHAs Metabolism: 4, 3
- Nucleotides: 3, 1
- Sulfur metabolism: 3, 1
- Propanoate metabolism: 3, 3
- Secondary transporters: 3, 0
- Nitrogen metabolism: 3, 4
- Oxidoreduction of electron transfer metabolites: 3, 2
- Glycine, serine and threonine metabolism: 3, 1
- Cysteine Metabolism: 3, 0
- Redox Metabolism: 3, 1
- Vitamin B6 metabolism: 3, 0
- Nucleotides and nucleic acids: 2, 1
- Murein Recycling: 2, 7
- Aromatic Acid Breakdown: 2, 2
- Vitamins and Cofactor Biosynthesis: 2, 0
- Fructose and mannose metabolism: 2, 0
- Iron uptake and metabolism: 2, 0
- Aromatic Compounds Degradation, B Ketoadipate pathway: 2, 0
- Cysteine and methionine metabolism: 2, 1
- Alternate Carbon and Nitrogen source, D Amino acids Metabolism: 2, 1
- One carbon pool by folate: 2, 0
- Lysine metabolism: 2, 0
- Alternate Carbon, Ascorbate and Aldarate Metabolism: 2, 1
- Glutamate metabolism: 2, 0
- Glyoxylate and dicarboxylate metabolism: 2, 2
- Terpenoid backbone biosynthesis: 2, 1
- Amino acid metabolism: Valine, Leucine and Isoleucine biosynthesis: 2, 1
- Channel-type facilitator: 2, 4
- NAD Metabolism: 2, 0
- Phosphonate and phosphate metabolism: 2, 0
- Aminosugar metabolism: 2, 2
- Alanine, aspartate and glutamate metabolism: 1, 0
- Urea cycle and metabolism of amino groups: 1, 2
- Cofactor and Prosthetic Group Biosynthesis, Thiamine Metabolism: 1, 0
- Glyoxylate Metabolism: 1, 0
- Energy Production and Conversion: 1, 0
- PHB byosynthesis: 1, 1
- Pentose and glucuronate interconversions: 1, 1
- Murein Biosynthesis: 1, 0
- Purine synthesis: 1, 1
- aminophosphonate metabolism: 1, 0
- Stickland Reaction: 1, 0
- Glycerolipid metabolism: 1, 3
- 1 2 Propanediol Catabolism: 1, 0
- beta-Alanine metabolism: 1, 1
- Urea cycle/amino group metabolism: 1, 0
- ARG transport: 1, 0
- Carbon metabolism: 1, 1
- Alternate Carbon and Nitrogen source, Ectoine Metabolism: 1, 3
- Other Amino Acid Metabolism: 1, 1
- Pyrimidine Biosynthesis: 1, 0
- Pyrimidine catabolism: 1, 0
- Transport, ABC system: 1, 3
- Methionine Salvage: 1, 0
- Photosynthesis: 1, 0
- Glycolysis: 1, 1
- Vitamin B12 and protoheme metabolism: 1, 0
- Alternate Carbon and Nitrogen source, Amines and Polyamines Metabolism: 1, 1
- Putative Transporters: 1, 0
- Photorespiration/Glyoxylate Degredation: 1, 1
- Glutathione metabolism: 1, 0
- Carbohydrate Metabolism: 1, 1
- Hydrogen production: 1, 1
- Phenylacetyl-CoA pathway: 1, 1
- Diffusion: 1, 0
- Cholesterol metabolism: 1, 0
- Polyprenyl Metabolism: 1, 0
- Nicotinate and nicotinamide metabolism: 1, 1
- Nitrite metabolism: 1, 0
- NO3 transport: 1, 0
- Valine, leucine and isoleucine degradation: 1, 3
- Glyoxylate Biosynthesis: 1, 0
- Purine metabolism (De novo): 1, 0
- Translation: 1, 0
- Pyridoxine Metabolism: 1, 2
- MAL transport: 1, 0
- Phosphate and sulfur: 1, 0
- Transport, solvent extrusion: 1, 1
- Cell Wall/Membrane/Envelope Metabolism: 1, 1
- Amino sugar and nucleotide sugar metabolism: 1, 0
- Xylan Metabolism: 1, 1
- Biomass and maintenance functions: 1, 0

Biomass reaction Biomass reaction: 0.000223 10-Formyltetrahydrofolate + 0.513689 L-Alanine + 0.000223 S-Adenosyl-L-methionine + 0.295792 L-Arginine + 0.241055 L-Asparagine + 0.241055 L-Aspartate + 54.1248 ATP + 0.005205 Calcium + 0.005205 Chloride + 0.000576 Coenzyme A + 0.0001 Co2+ + 0.133508 CTP + 0.000709 Copper + 0.09158 L-Cysteine + 0.026166 DATP + 0.027017 DCTP + 0.027017 DGTP + 0.026166 DTTP + 0.000223 Flavin adenine dinucleotide oxidized + 0.006715 Fe2+ + 0.007808 Iron (Fe3+) + 0.26316 L-Glutamine + 0.26316 L-Glutamate + 0.612638 Glycine + 0.215096 GTP + 48.6015 H2O + 0.094738 L-Histidine + 0.290529 L-Isoleucine + 0.195193 Potassium + 0.450531 L-Leucine + 0.343161 L-Lysine + 0.153686 L-Methionine + 0.008675 Magnesium + 0.000223 5,10-Methylenetetrahydrofolate + 0.000691 Manganese + 0.0001 Menaquinol 8 + 0.001831 Nicotinamide adenine dinucleotide + 0.000447 Nicotinamide adenine dinucleotide phosphate + 0.185265 L-Phenylalanine + 0.221055 L-Proline + 0.000223 Pyridoxal 5'-phosphate + 0.000223 Riboflavin C17H20N4O6 + 0.215792 L-Serine + 0.004338 Sulfate + 0.000223 5,6,7,8-Tetrahydrofolate + 0.000223 Thiamine diphosphate + 0.253687 L-Threonine + 0.056843 L-Tryptophan + 0.137896 L-Tyrosine + 0.1 Undecaprenyl-diphospho-N-acetylmuramoyl-(N-acetylglucosamine)-L-ala-D-glu-meso-2,6-diaminopimeloyl-D-ala-D-ala + 0.144104 UTP + 0.423162 L-Valine + 0.000341 Zinc => 53.95 ADP + 53.95 H+ + 53.9457 Phosphate + 0.773903 Diphosphate